Tropane, piperidine and pyridine alkaloid biosynthesis in Helicobacter pylori (strain Shi470)
Subsystem of Path2Models BMID000000141607, a genome-scale metabolic model of Helicobacter pylori (strain Shi470). It holds 2 reactions and 2 genes.
The model assigns no subsystems; reactions are grouped by the KEGG pathway of their KEGG reaction, so a group may be only a fragment of its pathway. Arrows are two-way because the pipeline did not curate directions.

1. L-Phenylalanine:2-oxoglutarate aminotransferase, EC 2.6.1.1, 2.6.1.24, 2.6.1.42, 2.6.1.5, 2.6.1.57, 2.6.1.58, 2.6.1.60, 2.6.1.7, 2.6.1.9
   2-oxoglutarate + L-phenylalanine ⇌ keto-phenylpyruvate + L-glutamate  (intracellular)
   Genes: HPSH_03500 or MetaCyc_GHHZ_696_MONOMER

2. L-phenylalanine:pyruvate aminotransferase, EC 2.6.1.58
   pyruvate + L-phenylalanine ⇌ keto-phenylpyruvate + L-alanine zwitterion  (intracellular)
   Genes: HPSH_03500